Biosynthesis of secondary metabolites - Paenibacillus lutimineralis (part 2 of 3)
KEGG pathway plut01110
Organism: Paenibacillus lutimineralis (Prokaryotes > Bacteria > Bacilli > Paenibacillus)
Genes are placed on KEGG's reference pathway by orthology. The organism may not use every step.

Ornithine-ammonia cycle (module M00978, partly present)
(3) Carbamoyl phosphate <=> L-Citrulline. Carbamoyl phosphate + L-Ornithine <=> Orthophosphate + L-Citrulline (R01398, EC 2.1.3.3). Catalysed by ornithine carbamoyltransferase: argF (EI981_26140).
(4) L-Citrulline <=> N-(L-Arginino)succinate. ATP + L-Citrulline + L-Aspartate <=> AMP + Diphosphate + N-(L-Arginino)succinate (R01954, EC 6.3.4.5). Catalysed by argininosuccinate synthase: EI981_26135.
(5) N-(L-Arginino)succinate <=> L-Arginine. N-(L-Arginino)succinate <=> Fumarate + L-Arginine (R01086, EC 4.3.2.1). Catalysed by argininosuccinate lyase: argH (EI981_26130).
(6) L-Arginine <=> CO2 + Ammonia. Reaction R13308. No gene is listed for this step.

Phenylalanine biosynthesis, chorismate => phenylpyruvate => phenylalanine (module M00024, partly present)
(1) Chorismate <=> Prephenate (R01715, EC 5.4.99.5). Catalysed by chorismate mutase: aroH (EI981_10365); chorismate mutase: EI981_23025; 3-deoxy-7-phosphoheptulonate synthase / chorismate mutase: aroF.
(2) Prephenate <=> Phenylpyruvate. Prephenate <=> Phenylpyruvate + H2O + CO2 (R01373, EC 4.2.1.51). Catalysed by prephenate dehydratase: pheA (EI981_23010).
(3) Phenylpyruvate <=> L-Phenylalanine. L-Phenylalanine + 2-Oxoglutarate <=> Phenylpyruvate + L-Glutamate (R00694, EC 2.6.1.9). Catalysed by histidinol-phosphate aminotransferase: EI981_10395, EI981_15665, EI981_18720.

Trehalose biosynthesis, D-glucose-1P => trehalose (module M00565, partly present)
(1) D-Glucose 1-phosphate <=> ADP-glucose. ATP + D-Glucose 1-phosphate <=> Diphosphate + ADP-glucose (R00948, EC 2.7.7.27). Catalysed by glucose-1-phosphate adenylyltransferase: EI981_11555.
(2) ADP-glucose <=> Amylose. ADP-glucose + Amylose <=> ADP + Amylose (R02421, EC 2.4.1.21). Catalysed by starch synthase: glgA (EI981_11565).
(3) Amylose <=> Starch (R02110, EC 2.4.1.18). Catalysed by 1,4-alpha-glucan branching enzyme: glgB (EI981_11560).
(4) Starch <=> Maltodextrin. Reaction R11261. No gene is listed for this step.
(5) Maltodextrin <=> 1-alpha-D-[(1->4)-alpha-D-Glucosyl](n-1)-alpha-D-glucopyranoside. Reaction R01824. No gene is listed for this step.
(6) 1-alpha-D-[(1->4)-alpha-D-Glucosyl](n-1)-alpha-D-glucopyranoside <=> alpha,alpha-Trehalose. Reaction R11256. No gene is listed for this step.

Further reactions
3-Oxo-OPC8-CoA <=> OPC6-CoA. OPC6-CoA + Acetyl-CoA <=> CoA + 3-Oxo-OPC8-CoA (R07891, EC 2.3.1.16). Catalysed by acetyl-CoA acyltransferase: EI981_15965.
3-Oxo-OPC6-CoA <=> OPC4-CoA. OPC4-CoA + Acetyl-CoA <=> CoA + 3-Oxo-OPC6-CoA (R07895, EC 2.3.1.16). Catalysed by acetyl-CoA acyltransferase: EI981_15965.
3-Oxo-OPC4-CoA <=> (+)-7-Isojasmonic acid CoA. (+)-7-Isojasmonic acid CoA + Acetyl-CoA <=> CoA + 3-Oxo-OPC4-CoA (R07899, EC 2.3.1.16). Catalysed by acetyl-CoA acyltransferase: EI981_15965.
Acetyl-CoA <=> Acetoacetyl-CoA. 2 Acetyl-CoA <=> CoA + Acetoacetyl-CoA (R00238, EC 2.3.1.16). Catalysed by acetyl-CoA acyltransferase: EI981_15965.
trans-Anhydromevalonate 5-phosphate <=> Isopentenyl phosphate. trans-Anhydromevalonate 5-phosphate <=> Isopentenyl phosphate + CO2 (R12895, EC 4.1.1.126). Catalysed by flavin prenyltransferase: EI981_10330.
2-Phosphoglycolate <=> Glycolate. 2-Phosphoglycolate + H2O <=> Glycolate + Orthophosphate (R01334, EC 3.1.3.18). Catalysed by phosphoglycolate phosphatase: EI981_22360.
Glycolate + Oxygen <=> Glyoxylate + Hydrogen peroxide (R00475, EC 1.1.3.15). Catalysed by glycolate dehydrogenase FAD-linked subunit: EI981_04905; glycolate dehydrogenase iron-sulfur subunit: EI981_04910.
Hydrogen peroxide <=> Oxygen. 2 Hydrogen peroxide <=> Oxygen + 2 H2O (R00009, EC 1.11.1.6). Catalysed by catalase: EI981_12970, EI981_27020.
Glyoxylate + L-Glutamate <=> 2-Oxoglutarate + Glycine. Glycine + 2-Oxoglutarate <=> Glyoxylate + L-Glutamate (R00372, EC 2.6.1.44, 2.6.1.-). Catalysed by alanine-glyoxylate transaminase / (R)-3-amino-2-methylpropionate-pyruvate transaminase: EI981_03285; 2-aminoadipate transaminase: EI981_15185, EI981_20830.
Glycine <=> L-Serine. 5,10-Methylenetetrahydrofolate + Glycine + H2O <=> Tetrahydrofolate + L-Serine (R00945, EC 2.1.2.1). Catalysed by glycine hydroxymethyltransferase: EI981_15595, EI981_19170, EI981_26640.
Hydroxypyruvate <=> D-Glycerate. D-Glycerate + NAD+ <=> Hydroxypyruvate + NADH + H+ (R01388, EC 1.1.1.29, 1.1.1.81). Catalysed by glycerate dehydrogenase: EI981_21730; glyoxylate/hydroxypyruvate/2-ketogluconate reductase: EI981_21435.
Hydroxypyruvate <=> D-Glycerate. D-Glycerate + NADP+ <=> Hydroxypyruvate + NADPH + H+ (R01392, EC 1.1.1.79, 1.1.1.81). Catalysed by glyoxylate/hydroxypyruvate/2-ketogluconate reductase: EI981_21435.
Glycine <=> Ammonia. Glycine + Tetrahydrofolate + NAD+ <=> 5,10-Methylenetetrahydrofolate + Ammonia + CO2 + NADH + H+ (R01221, EC 1.4.1.27). Catalysed by dihydrolipoyl dehydrogenase: lpdA (EI981_09965), lpdA (EI981_11420), lpdA (EI981_12330), lpdA (EI981_18945).
L-Prolyl-[pcp] <=> Pyrrole-2-carbonyl-[pcp]. L-Prolyl-[pcp] + 2 Electron-transferring flavoprotein <=> Pyrrole-2-carbonyl-[pcp] + 2 Reduced electron-transferring flavoprotein (R06747, EC 1.3.8.14). Catalysed by L-prolyl-PCP dehydrogenase: EI981_06705.
1,4-Dihydroxy-2-naphthoate + all-trans-Polyprenyl diphosphate <=> Demethylmenaquinol. all-trans-Polyprenyl diphosphate + 1,4-Dihydroxy-2-naphthoate <=> Demethylmenaquinol + Diphosphate + CO2 (R10757, EC 2.5.1.74). Catalysed by 1,4-dihydroxy-2-naphthoate polyprenyltransferase: EI981_27070.
Demethylmenaquinol <=> Menaquinol. Demethylmenaquinol + S-Adenosyl-L-methionine <=> Menaquinol + S-Adenosyl-L-homocysteine (R09736, EC 2.1.1.163). Catalysed by demethylmenaquinone methyltransferase / 2-methoxy-6-polyprenyl-1,4-benzoquinol methylase: EI981_10320.
4-Hydroxybenzoate + all-trans-Polyprenyl diphosphate <=> 4-Hydroxy-3-polyprenylbenzoate. all-trans-Polyprenyl diphosphate + 4-Hydroxybenzoate <=> 4-Hydroxy-3-polyprenylbenzoate + Diphosphate (R05000, EC 2.5.1.39). Catalysed by 4-hydroxybenzoate polyprenyltransferase: EI981_03290, EI981_10325.
4-Hydroxy-3-polyprenylbenzoate <=> 2-Polyprenylphenol. 2-Polyprenylphenol + CO2 <=> 4-Hydroxy-3-polyprenylbenzoate (R04985, EC 4.1.1.98). Catalysed by 4-hydroxy-3-polyprenylbenzoate decarboxylase: EI981_13030; flavin prenyltransferase: EI981_10330.
2-Methoxy-6-all-trans-polyprenyl-1,4-benzoquinol <=> 5-Methoxy-2-methyl-3-(all-trans-polyprenyl)benzene-1,4-diol. S-Adenosyl-L-methionine + 2-Methoxy-6-all-trans-polyprenyl-1,4-benzoquinol <=> S-Adenosyl-L-homocysteine + 5-Methoxy-2-methyl-3-(all-trans-polyprenyl)benzene-1,4-diol (R09737, EC 2.1.1.201). Catalysed by demethylmenaquinone methyltransferase / 2-methoxy-6-polyprenyl-1,4-benzoquinol methylase: EI981_10320.
D-Fructose 6-phosphate <=> D-Mannose 6-phosphate. D-Mannose 6-phosphate <=> D-Fructose 6-phosphate (R00772, EC 5.3.1.8). Catalysed by mannose-6-phosphate isomerase: manA (EI981_08855).
D-Mannose 1-phosphate <=> GDP-mannose. GTP + D-Mannose 1-phosphate <=> Diphosphate + GDP-mannose (R00885, EC 2.7.7.13). Catalysed by mannose-1-phosphate guanylyltransferase: EI981_25885.
Anthraniloyl-CoA <=> 2-Methylquinolin-4-ol. Anthraniloyl-CoA + 2 Malonyl-CoA <=> 2-Methylquinolin-4-ol + 3 CO2 + 3 CoA (R12049, EC 2.3.1.-). Catalysed by acyl carrier protein: EI981_06685, EI981_06715, acpP (EI981_18020), EI981_19160.
Indoleglycerol phosphate <=> Indole. Indoleglycerol phosphate <=> Indole + D-Glyceraldehyde 3-phosphate (R02340, EC 4.2.1.20). Catalysed by tryptophan synthase alpha chain: EI981_10390; tryptophan synthase beta chain: trpB.
L-Methionine <=> S-Adenosyl-L-methionine. Orthophosphate + Diphosphate + S-Adenosyl-L-methionine <=> ATP + L-Methionine + H2O (R00177, EC 2.5.1.6). Catalysed by S-adenosylmethionine synthetase: EI981_26360.
Phosphoenolpyruvate <=> 3-Phosphonopyruvate (R00661, EC 5.4.2.9). Catalysed by phosphoenolpyruvate phosphomutase: aepX (EI981_13655).
3-Phosphonopyruvate <=> Phosphonoacetaldehyde. 3-Phosphonopyruvate <=> Phosphonoacetaldehyde + CO2 (R04053, EC 4.1.1.82). Catalysed by phosphonopyruvate decarboxylase: aepY (EI981_13660).
Acetyl-CoA + Oxaloacetate <=> Citrate. Citrate + CoA <=> Acetyl-CoA + H2O + Oxaloacetate (R00351, EC 2.3.3.5). Catalysed by 2-methylcitrate synthase: EI981_19925.
Citrate <=> cis-Aconitate. Citrate <=> cis-Aconitate + H2O (R01325, EC 4.2.1.3). Catalysed by aconitate hydratase A / 2-methylisocitrate dehydratase: acnA (EI981_03725).
cis-Aconitate <=> Isocitrate. Isocitrate <=> cis-Aconitate + H2O (R01900, EC 4.2.1.3). Catalysed by aconitate hydratase A / 2-methylisocitrate dehydratase: acnA.
Fe-coproporphyrin III <=> Heme. Fe-coproporphyrin III + 2 Hydrogen peroxide <=> Heme + 2 CO2 + 4 H2O (R11522, EC 1.3.98.5). Catalysed by hydrogen peroxide-dependent heme synthase: EI981_23705.
L-Arogenate <=> L-Phenylalanine. L-Arogenate <=> L-Phenylalanine + H2O + CO2 (R00691, EC 4.2.1.51). Catalysed by prephenate dehydratase: pheA.
4,4'-Diaponeurosporenic acid <=> Glucosyl-4,4'-diaponeurosporenoate (R07655, EC 2.4.1.-). Catalysed by 4,4'-diaponeurosporenoate glycosyltransferase: EI981_16565.
L-Glutamate + L-Cysteine => gamma-L-Glutamyl-L-cysteine. ATP + L-Glutamate + L-Cysteine <=> ADP + Orthophosphate + gamma-L-Glutamyl-L-cysteine (R00894, EC 6.3.2.2). Catalysed by glutamate---cysteine ligase: gshB (EI981_13110).
trans,trans-Farnesyl diphosphate <=> di-trans,poly-cis-Undecaprenyl diphosphate. trans,trans-Farnesyl diphosphate + 8 Isopentenyl diphosphate <=> di-trans,poly-cis-Undecaprenyl diphosphate + 8 Diphosphate (R06447, EC 2.5.1.31). Catalysed by undecaprenyl diphosphate synthase: EI981_17650.
trans,trans-Farnesyl diphosphate <=> all-trans-Heptaprenyl diphosphate. trans,trans-Farnesyl diphosphate + 4 Isopentenyl diphosphate <=> all-trans-Heptaprenyl diphosphate + 4 Diphosphate (R09247, EC 2.5.1.30). Catalysed by heptaprenyl diphosphate synthase component 1: EI981_10315; heptaprenyl diphosphate synthase component 2: EI981_10340.
Acyl-carrier protein + Malonyl-CoA <=> Malonyl-[acyl-carrier protein]. Malonyl-CoA + Acyl-carrier protein <=> CoA + Malonyl-[acyl-carrier protein] (R01626, EC 2.3.1.39). Catalysed by [acyl-carrier-protein] S-malonyltransferase: fabD (EI981_18030), fabD (EI981_21755).
Acetyl-CoA <=> Malonyl-CoA. ATP + Acetyl-CoA + HCO3- <=> ADP + Orthophosphate + Malonyl-CoA (R00742, EC 6.4.1.2). Catalysed by acetyl-CoA carboxylase, biotin carboxylase subunit: accC (EI981_09865); acetyl-CoA carboxylase carboxyl transferase subunit alpha: EI981_19955; acetyl-CoA carboxylase carboxyl transferase subunit beta: EI981_19960; acetyl-CoA carboxylase biotin carboxyl carrier protein: accB (EI981_09860).
Acetaldehyde <=> Acetate. Acetaldehyde + NAD+ + H2O <=> Acetate + NADH + H+ (R00710, EC 1.2.1.3). Catalysed by aldehyde dehydrogenase (NAD+): EI981_02340.
Acetate <=> Acetyl-CoA. ATP + Acetate + CoA <=> AMP + Diphosphate + Acetyl-CoA (R00235, EC 6.2.1.1). Catalysed by acetyl-CoA synthetase: acsA (EI981_09145).
Propanoyl-CoA + Acetyl-CoA <=> 2-Methylacetoacetyl-CoA. Propanoyl-CoA + Acetyl-CoA <=> CoA + 2-Methylacetoacetyl-CoA (R00927, EC 2.3.1.16). Catalysed by acetyl-CoA acyltransferase: EI981_15965.
cis-beta-D-Glucosyl-2-hydroxycinnamate <=> cis-2-Hydroxycinnamate. cis-beta-D-Glucosyl-2-hydroxycinnamate + H2O <=> cis-2-Hydroxycinnamate + D-Glucose (R04998, EC 3.2.1.21). Catalysed by beta-glucosidase: EI981_00885, EI981_00890, EI981_01760, bglX (EI981_05020), EI981_06415, EI981_07265, EI981_07515, EI981_07750, EI981_16815, EI981_18850.
Malonyl-CoA <=> Dodecanoyl-[acyl-carrier protein]. Malonyl-CoA + Acetyl-CoA <=> Dodecanoyl-[acyl-carrier protein] (R11671). Catalysed by 3-oxoacyl-[acyl-carrier protein] reductase: EI981_04140, EI981_12610, EI981_13085, EI981_13750, EI981_17475, fabG (EI981_18025), EI981_23250, EI981_23770, EI981_27190; [acyl-carrier-protein] S-malonyltransferase: fabD.
sn-Glycerol 1-phosphate <=> Heptaprenylglyceryl phosphate. sn-Glycerol 1-phosphate + all-trans-Heptaprenyl diphosphate <=> Heptaprenylglyceryl phosphate + Diphosphate (R12699, EC 2.5.1.-). Catalysed by heptaprenylglyceryl phosphate synthase: EI981_25755.
Heptaprenylglycerol <=> Diacetylheptaprenylglycerol. Heptaprenylglycerol + 2 Acetyl-CoA <=> Diacetylheptaprenylglycerol + 2 CoA (R12701, EC 2.3.1.-). Catalysed by heptaprenylglycerol acetyltransferase: EI981_00785.
Pyruvate <=> Phosphoenolpyruvate. ATP + Pyruvate <=> ADP + Phosphoenolpyruvate (R00200, EC 2.7.1.40). Catalysed by pyruvate kinase: pyk (EI981_19950).
Pyruvate <=> Acetyl-CoA. Pyruvate + CoA + NAD+ <=> Acetyl-CoA + CO2 + NADH + H+ (R00209, EC 1.2.1.104). Catalysed by pyruvate dehydrogenase E1 component subunit alpha: pdhA (EI981_11405); pyruvate dehydrogenase E1 component subunit beta: EI981_11410; dihydrolipoyl dehydrogenase: lpdA; pyruvate dehydrogenase E2 component (dihydrolipoyllysine-residue acetyltransferase): EI981_11415.
Pyruvate <=> Acetyl-CoA. 2 Reduced ferredoxin + Acetyl-CoA + CO2 + 2 H+ <=> 2 Oxidized ferredoxin + Pyruvate + CoA (R01196, EC 1.2.7.1, 1.2.7.11). Catalysed by pyruvate ferredoxin oxidoreductase alpha subunit: EI981_17340; pyruvate ferredoxin oxidoreductase gamma subunit: EI981_17345; 2-oxoglutarate/2-oxoacid ferredoxin oxidoreductase subunit alpha: EI981_17405; 2-oxoglutarate/2-oxoacid ferredoxin oxidoreductase subunit beta: EI981_17400.
4-Coumarate <=> 4-Hydroxystyrene. 4-Coumarate <=> 4-Hydroxystyrene + CO2 (R02952, EC 4.1.1.102). Catalysed by flavin prenyltransferase: EI981_10330.
L-Tyrosine <=> 3-(4-Hydroxyphenyl)pyruvate. L-Tyrosine + 2-Oxoglutarate <=> 3-(4-Hydroxyphenyl)pyruvate + L-Glutamate (R00734, EC 2.6.1.9). Catalysed by histidinol-phosphate aminotransferase: EI981_10395, EI981_15665, EI981_18720.
Dimethylallyl diphosphate <=> tRNA containing 6-isopentenyladenosine. Dimethylallyl diphosphate + tRNA adenine <=> Diphosphate + tRNA containing 6-isopentenyladenosine (R01122, EC 2.5.1.75). Catalysed by tRNA dimethylallyltransferase: miaA (EI981_11195).
Dimethylallyl diphosphate <=> 1-Hydroxy-2-methyl-2-butenyl 4-diphosphate. Dimethylallyl diphosphate + 2 Oxidized ferredoxin + H2O <=> 1-Hydroxy-2-methyl-2-butenyl 4-diphosphate + 2 Reduced ferredoxin + 2 H+ (R08210, EC 1.17.7.4). Catalysed by 4-hydroxy-3-methylbut-2-en-1-yl diphosphate reductase: EI981_20885.
Chorismate <=> 3-[(1-Carboxyvinyl)oxy]benzoate. Chorismate <=> 3-[(1-Carboxyvinyl)oxy]benzoate + H2O (R10666, EC 4.2.1.151). Catalysed by chorismate dehydratase: EI981_10335.
3-[(1-Carboxyvinyl)oxy]benzoate <=> 6-Amino-6-deoxyfutalosine. S-Adenosyl-L-methionine + 3-[(1-Carboxyvinyl)oxy]benzoate + H2O <=> 6-Amino-6-deoxyfutalosine + L-Methionine + HCO3- (R10667, EC 2.5.1.120). Catalysed by aminodeoxyfutalosine synthase: mqnE (EI981_23755).
Dehypoxanthine futalosine <=> Cyclic dehypoxanthine futalosine. Dehypoxanthine futalosine + S-Adenosyl-L-methionine <=> Cyclic dehypoxanthine futalosine + 5'-Deoxyadenosine + L-Methionine (R08588, EC 1.21.98.1). Catalysed by cyclic dehypoxanthinyl futalosine synthase: mqnC (EI981_20935).
Cyclic dehypoxanthine futalosine <=> 1,4-Dihydroxy-6-naphthoate. Cyclic dehypoxanthine futalosine <=> 1,4-Dihydroxy-6-naphthoate + Glycerone (R08589, EC 4.1.99.29). Catalysed by 5,8-dihydroxy-2-naphthoate synthase: EI981_16055.
Menaquinone <=> Menaquinol. Menaquinone + H+ + NADH <=> Menaquinol + NAD+ (R02964, EC 1.6.5.2). Catalysed by NAD(P)H dehydrogenase (quinone): EI981_27505; NAD(P)H dehydrogenase (quinone): EI981_03205.
Futalosine <=> Dehypoxanthine futalosine. Futalosine + H2O <=> Dehypoxanthine futalosine + Hypoxanthine (R08587, EC 3.2.2.26). Catalysed by futalosine hydrolase: EI981_16050.
Phylloquinol <=> Phylloquinone. Phylloquinone + NADH + H+ <=> Phylloquinol + NAD+ (R03816, EC 1.6.5.2). Catalysed by NAD(P)H dehydrogenase (quinone): EI981_27505; NAD(P)H dehydrogenase (quinone): EI981_03205.
Diacetyl <=> (S)-Acetoin. Diacetyl + NADH + H+ <=> (S)-Acetoin + NAD+ (R09078, EC 1.1.1.304). Catalysed by meso-butanediol dehydrogenase / (S,S)-butanediol dehydrogenase / diacetyl reductase: EI981_14665.
2-Oxoglutarate <=> Succinyl-CoA. 2 Reduced ferredoxin + Succinyl-CoA + CO2 + 2 H+ <=> 2 Oxidized ferredoxin + 2-Oxoglutarate + CoA (R01197, EC 1.2.7.11, 1.2.7.3). Catalysed by 2-oxoglutarate/2-oxoacid ferredoxin oxidoreductase subunit alpha: EI981_17405; 2-oxoglutarate/2-oxoacid ferredoxin oxidoreductase subunit beta: EI981_17400.
2-Oxoglutarate <=> Succinyl-CoA. 2-Oxoglutarate + CoA + NAD+ <=> Succinyl-CoA + CO2 + NADH + H+ (R08549, EC 1.2.1.105). Catalysed by dihydrolipoyl dehydrogenase: lpdA.
L-Glutamate <=> 2-Oxoglutarate. 2 L-Glutamate + NADP+ <=> L-Glutamine + 2-Oxoglutarate + NADPH + H+ (R00114, EC 1.4.1.13). Catalysed by glutamate synthase (NADPH) large chain: EI981_06165; glutamate synthase (NADPH) small chain: EI981_11510.
L-Glutamate <=> L-Glutamyl 5-phosphate. ATP + L-Glutamate <=> ADP + L-Glutamyl 5-phosphate (R00239, EC 2.7.2.11). Catalysed by glutamate 5-kinase: EI981_10670.
L-Glutamate <=> N-Acetyl-L-glutamate. Acetyl-CoA + L-Glutamate <=> CoA + N-Acetyl-L-glutamate (R00259, EC 2.3.1.1). Catalysed by amino-acid N-acetyltransferase: EI981_08175; glutamate N-acetyltransferase / amino-acid N-acetyltransferase: argJ (EI981_26155); N-acetylglutamate synthase: EI981_21390.
N-Acetyl-L-glutamate <=> N-Acetyl-L-glutamate 5-phosphate. ATP + N-Acetyl-L-glutamate <=> ADP + N-Acetyl-L-glutamate 5-phosphate (R02649, EC 2.7.2.8). Catalysed by acetylglutamate kinase: argB (EI981_26150).
Uroporphyrinogen I <=> Coproporphyrinogen I. Uroporphyrinogen I <=> Coproporphyrinogen I + 4 CO2 (R04972, EC 4.1.1.37). Catalysed by uroporphyrinogen decarboxylase: hemE.
Coproporphyrinogen III <=> Coproporphyrin III. Coproporphyrinogen III + 3 Oxygen <=> Coproporphyrin III + 3 Hydrogen peroxide (R04178, EC 1.3.3.15). Catalysed by protoporphyrinogen/coproporphyrinogen III oxidase: hemG.
Heme <=> Heme O. Heme + H2O + trans,trans-Farnesyl diphosphate <=> Heme O + Diphosphate (R07411, EC 2.5.1.141). Catalysed by heme o synthase: EI981_15505, EI981_23930.
Heme O <=> Heme A. Heme O + H2O + 2 Acceptor <=> Heme A + 2 Reduced acceptor (R07412, EC 1.17.99.9). Catalysed by heme a synthase: EI981_18715, EI981_23840.
Heme <=> 5-Oxo-delta-bilirubin. Heme + 5 Reduced acceptor + 4 Oxygen <=> 5-Oxo-delta-bilirubin + Fe2+ + Formaldehyde + 5 Acceptor + 4 H2O (R10468, EC 1.14.99.48). Catalysed by heme oxygenase (staphylobilin-producing): EI981_04000.
3-Phospho-D-glycerate <=> 3-Phospho-D-glyceroyl phosphate. ATP + 3-Phospho-D-glycerate <=> ADP + 3-Phospho-D-glyceroyl phosphate (R01512, EC 2.7.2.3). Catalysed by phosphoglycerate kinase: EI981_01055.
3-Phospho-D-glycerate <=> 3-Phosphonooxypyruvate. 3-Phospho-D-glycerate + NAD+ <=> 3-Phosphonooxypyruvate + NADH + H+ (R01513, EC 1.1.1.95). Catalysed by D-3-phosphoglycerate dehydrogenase / 2-oxoglutarate reductase: EI981_10185, EI981_15625.
L-Serine <=> Pyruvate. L-Serine <=> Pyruvate + Ammonia (R00220, EC 4.3.1.17, 4.3.1.19). Catalysed by L-serine dehydratase: sdaAA (EI981_21580), sdaAB (EI981_21585), sdaAA (EI981_22270), sdaAB (EI981_22275); threonine dehydratase: ilvA (EI981_04285).
L-Serine <=> O-Phospho-L-serine. O-Phospho-L-serine + H2O <=> L-Serine + Orthophosphate (R00582, EC 3.1.3.3). Catalysed by phosphoserine phosphatase: EI981_11265.
O-Phospho-L-serine <=> 3-Phosphonooxypyruvate. O-Phospho-L-serine + 2-Oxoglutarate <=> 3-Phosphonooxypyruvate + L-Glutamate (R04173, EC 2.6.1.52). Catalysed by phosphoserine aminotransferase: serC (EI981_15590), serC (EI981_20855).
L-Cystathionine <=> L-Homocysteine. L-Cystathionine + H2O <=> L-Homocysteine + Ammonia + Pyruvate (R01286, EC 4.4.1.13). Catalysed by cysteine-S-conjugate beta-lyase: EI981_20940; cysteine-S-conjugate beta-lyase: EI981_03605, EI981_11075, EI981_15630.
L-Homocysteine <=> L-Methionine. 5-Methyltetrahydrofolate + L-Homocysteine <=> Tetrahydrofolate + L-Methionine (R00946, EC 2.1.1.13). Catalysed by 5-methyltetrahydrofolate--homocysteine methyltransferase: metH (EI981_11275); methionine synthase / methylenetetrahydrofolate reductase (NADH): EI981_09310.
2-(2'-Methylthio)ethylmalic acid <=> 3-(2'-Methylthio)ethylmalic acid (R08620, EC 4.2.1.170). Catalysed by 3-isopropylmalate/(R)-2-methylmalate dehydratase large subunit: leuC.
2-Oxo-5-methylthiopentanoic acid <=> Homomethionine. 2-Oxo-5-methylthiopentanoic acid + L-Amino acid <=> Homomethionine + 2-Oxo acid (R08622, EC 2.6.1.-). Catalysed by branched-chain amino acid aminotransferase: EI981_10870, ilvE.
L-Homocysteine <=> L-Methionine. 5-Methyltetrahydropteroyltri-L-glutamate + L-Homocysteine <=> Tetrahydropteroyltri-L-glutamate + L-Methionine (R04405, EC 2.1.1.14). Catalysed by 5-methyltetrahydropteroyltriglutamate--homocysteine methyltransferase: metE (EI981_16995).
D-Glycerate <=> 2-Phospho-D-glycerate. D-Glycerate + ATP <=> 2-Phospho-D-glycerate + ADP (R08572, EC 2.7.1.165). Catalysed by glycerate 2-kinase: EI981_07215.
2-Phospho-D-glycerate <=> Phosphoenolpyruvate. 2-Phospho-D-glycerate <=> Phosphoenolpyruvate + H2O (R00658, EC 4.2.1.11). Catalysed by enolase 1/2/3: EI981_01070.
2-Phospho-D-glycerate <=> 3-Phospho-D-glycerate (R01518, EC 5.4.2.11, 5.4.2.12). Catalysed by 2,3-bisphosphoglycerate-dependent phosphoglycerate mutase: EI981_17255, EI981_18090; 2,3-bisphosphoglycerate-independent phosphoglycerate mutase: EI981_01065; 2,3-bisphosphoglycerate-dependent phosphoglycerate mutase: EI981_10965; 2,3-bisphosphoglycerate-independent phosphoglycerate mutase: apgM (EI981_03830).
Ammonia <=> Carbamoyl phosphate. ATP + Ammonia + HCO3- <=> ADP + Carbamoyl phosphate + H2O (R00150, EC 2.7.2.2). Catalysed by carbamate kinase: arcC (EI981_00630), arcC (EI981_02215).
Ammonia <=> L-Glutamine. L-Glutamine + H2O <=> L-Glutamate + Ammonia (R00256, EC 3.5.1.2, 6.3.5.5). Catalysed by carbamoyl-phosphate synthase large subunit: EI981_08745; carbamoyl-phosphate synthase small subunit: EI981_08740; phosphoribosylformylglycinamidine synthase subunit PurQ / glutaminase: purQ (EI981_04235).
L-Proline <=> (S)-1-Pyrroline-5-carboxylate. L-Proline + NAD+ <=> (S)-1-Pyrroline-5-carboxylate + NADH + H+ (R01248, EC 1.5.1.2). Catalysed by pyrroline-5-carboxylate reductase: proC (EI981_10660).
L-Proline <=> (S)-1-Pyrroline-5-carboxylate. L-Proline + NADP+ <=> (S)-1-Pyrroline-5-carboxylate + NADPH + H+ (R01251, EC 1.5.1.2). Catalysed by pyrroline-5-carboxylate reductase: proC.
ATP + Glycerol <=> ADP + sn-Glycerol 3-phosphate (R00847, EC 2.7.1.30). Catalysed by glycerol kinase: glpK (EI981_06520).
Links Glycerol and Glycerone. Glycerol + NAD+ <=> Glycerone + NADH + H+ (R01034, EC 1.1.1.6). Catalysed by glycerol dehydrogenase: EI981_10645, EI981_21130.
Links D-Glyceraldehyde and D-Glycerate. D-Glyceraldehyde + NAD+ + H2O <=> D-Glycerate + NADH + H+ (R01752, EC 1.2.1.3). Catalysed by aldehyde dehydrogenase (NAD+): EI981_02340.
Links Triacylglycerol and 1,2-Diacyl-sn-glycerol. Triacylglycerol + H2O <=> 1,2-Diacyl-sn-glycerol + Fatty acid (R02250, EC 3.1.1.3). Catalysed by triacylglycerol lipase: EI981_06780.
CDP-diacylglycerol <=> Phosphatidylserine. CDP-diacylglycerol + L-Serine <=> CMP + Phosphatidylserine (R01800, EC 2.7.8.8). Catalysed by CDP-diacylglycerol---serine O-phosphatidyltransferase: pssA (EI981_12435), pssA (EI981_25645).
Phosphatidylserine <=> Phosphatidylethanolamine. Phosphatidylserine <=> Phosphatidylethanolamine + CO2 (R02055, EC 4.1.1.65). Catalysed by phosphatidylserine decarboxylase: psd (EI981_23545).
Phosphatidate <=> CDP-diacylglycerol. CTP + Phosphatidate <=> Diphosphate + CDP-diacylglycerol (R01799, EC 2.7.7.41). Catalysed by phosphatidate cytidylyltransferase: EI981_17645.
Phosphatidate <=> 1-Acyl-sn-glycerol 3-phosphate. Phosphatidate + CoA <=> 1-Acyl-sn-glycerol 3-phosphate + Acyl-CoA (R02241, EC 2.3.1.51). Catalysed by 1-acyl-sn-glycerol-3-phosphate acyltransferase: EI981_10245.
1,2-Diacyl-sn-glycerol <=> Phosphatidate. ATP + 1,2-Diacyl-sn-glycerol <=> ADP + Phosphatidate (R02240, EC 2.7.1.107). Catalysed by diacylglycerol kinase (ATP): EI981_04415.
ADP <=> ATP. ATP + NDP <=> ADP + Nucleoside triphosphate (R00331, EC 2.7.4.6). Catalysed by nucleoside-diphosphate kinase: EI981_10345.
L-Glutamate 5-semialdehyde <=> L-Glutamyl 5-phosphate. L-Glutamate 5-semialdehyde + Orthophosphate + NADP+ <=> L-Glutamyl 5-phosphate + NADPH + H+ (R03313, EC 1.2.1.41). Catalysed by glutamate-5-semialdehyde dehydrogenase: EI981_10665.
